De Novo Triacylglycerol Biosynthesis TG(a-21:0/16:0/i-16:0) (SMP0103152, PW104192)

Organism: Mus musculus
Category: Metabolic

Summary
A triglyceride (TG, triacylglycerol, TAG, or triacylglyceride) is an ester derived from glycerol and three fatty acids. Triglycerides are the main constituents of body fat in humans and other animals, as well as vegetable fat. They are also present in the blood to enable the bidirectional transference of adipose fat and blood glucose from the liver, and are a major component of human skin oils (Wikipedia). De novo biosynthesis of triglycerides is also known as the phosphatidic acid pathway, and it is mainly associated with the liver and adipose tissue. All membrane-localized enzymes are coloured dark green in the image. First, dihydroxyacetone phosphate (or glycerone phosphate) from glycolysis is used by the cytosolic enzyme glycerol-3-phosphate dehydrogenase [NAD(+)] to synthesize sn-glycerol 3-phosphate. Second, the mitochondrial outer membrane enzyme glycerol-3-phosphate acyltransferase esterifies an acyl-group to the sn-1 position of sn-glycerol 3-phosphate to form 1-acyl-sn-glycerol 3-phosphate (lysophosphatidic acid or LPA). The next three steps are localized to the endoplasmic reticulum membrane. The enzyme 1-acyl-sn-glycerol-3-phosphate acyltransferase converts LPA into phosphatidic acid (1,2-diacyl-sn-glycerol 3-phosphate) by esterifying an acyl-group to the sn-2 position of the glycerol backbone. Next, magnesium-dependent phosphatidate phosphatase catalyzes the conversion of phosphatidic acid into diacylglycerol. Last, the enzyme diacylglycerol O-acyltransferase synthesizes triacylglycerol from diacylglycerol and a fatty acyl-CoA.

Proteins
Diacylglycerol O-acyltransferase 1 (Dgat1, Q9Z2A7); Glycerol-3-phosphate acyltransferase 1, mitochondrial (Gpam, Q61586); Phosphatidate phosphatase LPIN1 (Lpin1, Q91ZP3); 1-acyl-sn-glycerol-3-phosphate acyltransferase beta (Agpat2, Q8K3K7); Glycerol-3-phosphate dehydrogenase [NAD(+)], cytoplasmic (Gpd1, P13707)

Metabolites
Anteisoheneicosanoyl-CoA; Coenzyme A; DG(a-21:0/16:0/0:0); Dihydroxyacetone phosphate; Glycerol 3-phosphate; Hydrogen Ion; Isohexadecanoyl-CoA; LPA(a-21:0/0:0); NAD; NADH; PA(a-21:0/16:0); Palmityl-CoA; Phosphate; TG(a-21:0/16:0/i-16:0); Water

Reactions
1. NADH + Dihydroxyacetone phosphate + Hydrogen Ion => NAD + Glycerol 3-phosphate; enzyme: Glycerol-3-phosphate dehydrogenase [NAD(+)], cytoplasmic (Gpd1)
2. Anteisoheneicosanoyl-CoA + Glycerol 3-phosphate => Coenzyme A + LPA(a-21:0/0:0); enzyme: Glycerol-3-phosphate acyltransferase 1, mitochondrial (Gpam)
3. Transport: LPA(a-21:0/0:0) [Mitochondrial Outer Membrane] => LPA(a-21:0/0:0) [Endoplasmic Reticulum Membrane]
4. Palmityl-CoA + LPA(a-21:0/0:0) => Coenzyme A + PA(a-21:0/16:0); enzyme: 1-acyl-sn-glycerol-3-phosphate acyltransferase beta (Agpat2)
5. Water + PA(a-21:0/16:0) => DG(a-21:0/16:0/0:0) + Phosphate; enzyme: Phosphatidate phosphatase LPIN1 (Lpin1)
6. Isohexadecanoyl-CoA + DG(a-21:0/16:0/0:0) => Coenzyme A + TG(a-21:0/16:0/i-16:0); enzyme: Diacylglycerol O-acyltransferase 1 (Dgat1)

Linked pathways
Glycolysis via Dihydroxyacetone phosphate